AGORA2 Veillonella atypica ACS 049 V Sch6: Pentose and glucuronate interconversions
Organism: Veillonella atypica ACS 049 V Sch6
6 reactions and 6 genes.

1. arabinose-5-phosphate isomerase (A5PISO), EC 5.3.1.13
   D-ribulose 5-phosphate(2-) <=> D-Arabinose 5-phosphate  (cytosol)
   Genes: g.3463.peg.1752

2. L-arabinitol:NADP oxidoreductase (ABTOXy), EC 1.1.1.21
   L-arabinitol + NADP+ <=> L-arabinose + H+ + NADPH  (cytosol)
   Genes: g.3463.peg.405

3. lacaldehyde reductase (R-propane-1,2-diol forming) (LCARR), EC 1.1.1.77
   H+ + (R)-lactaldehyde + NADH <=> (R)-propane-1,2-diol + NAD+  (cytosol)
   Genes: g.3463.peg.189

4. L-ribulose-5-phosphate 3-epimerase (RB5PE), EC 5.1.3.22, 5.-.-.-
   L-Ribulose 5-phosphate <=> L-Xylulose 5-phosphate  (cytosol)
   Genes: 866776.4.1704_38.peg

5. UDPglucoseNAD+ oxidoreductase (UDPGDr), EC 1.1.1.22
   H2O + 2 NAD+ + UDPglucose <=> 3 H+ + 2 NADH + UDP-D-glucuronate  (cytosol)
   Genes: g.3463.peg.1127

6. xylose isomerase (XYLI1), EC 5.3.1.5
   aldehydo-D-xylose <=> D-xylulose  (cytosol)
   Genes: g.3463.peg.1657

Genes: g.3463.peg.1752, g.3463.peg.405, g.3463.peg.189, 866776.4.1704_38.peg, g.3463.peg.1127, g.3463.peg.1657